Path2Models BMID000000142264: Nicotinate and nicotinamide metabolism
Organism: Helicobacter pylori 2018
12 reactions and 7 genes.
The model assigns no subsystems; reactions are grouped by the KEGG pathway of their KEGG reaction, so a group may be only a fragment of its pathway. Arrows are two-way because the pipeline did not curate directions.

1. glycerone phosphate:iminosuccinate alkyltransferase (cyclizing) (MNXR55871_i), EC 2.5.1.72
   Iminoaspartate + glycerone phosphate ⇌ 2 H2O + quinolinate(2-) + phosphate  (intracellular)
   Genes: hp2018_1320

2. Nicotinate-nucleotide:pyrophosphate phosphoribosyltransferase (carboxylating) (MNXR55770_i), EC 2.4.2.19
   2 H(+) + 5-phosphoribosyl diphosphate + quinolinate(2-) ⇌ diphosphate(3-) + CO(2) + nicotinate beta-D-ribonucleotide  (intracellular)
   Genes: hp2018_1319

3. Nicotinate D-ribonucleotide phosphohydrolase (MNXR3870_i), EC 3.1.3.5
   nicotinate beta-D-ribonucleotide + H2O ⇌ beta-D-ribosylnicotinate + phosphate  (intracellular)
   Genes: hp2018_0915

4. Nicotinate D-ribonucleoside:orthophosphate ribosyltransferase (MNXR3856_i), EC 2.4.2.1
   H(+) + nicotinate + alpha-D-ribose 1-phosphate(2-) ⇌ beta-D-ribosylnicotinate + phosphate  (intracellular)
   Genes: hp2018_1138

5. ATP:nicotinamide-nucleotide adenylyltransferase (MNXR3836_i), EC 2.7.7.1, 2.7.7.18
   H(+) + nicotinate beta-D-ribonucleotide + ATP ⇌ diphosphate(3-) + deamido-NAD(2-)  (intracellular)
   Genes: hp2018_1301

6. deamido-NAD+:ammonia ligase (AMP-forming) (MNXR3769_i), EC 6.3.1.5, 6.3.5.1
   H(+) + diphosphate(3-) + AMP + NAD(+) ⇌ NH4(+) + ATP + deamido-NAD(2-)  (intracellular)
   Genes: hp2018_0339

7. Deamido-NAD+:L-glutamine amido-ligase (AMP-forming) (MNXR33034_i), EC 6.3.1.5, 6.3.5.1
   H2O + ATP + deamido-NAD(2-) + L-glutamine zwitterion ⇌ H(+) + diphosphate(3-) + AMP + NAD(+) + L-glutamate  (intracellular)
   Genes: hp2018_0339

8. ATP:nicotinamide-nucleotide adenylyltransferase (MNXR3827_i), EC 2.7.7.1, 2.7.7.18
   H(+) + ATP + beta-nicotinamide D-ribonucleotide ⇌ diphosphate(3-) + NAD(+)  (intracellular)
   Genes: hp2018_1301

9. ATP:NAD+ 2'-phosphotransferase (MNXR3759_i), EC 2.7.1.23
   H(+) + NADP(+) + ADP ⇌ ATP + NAD(+)  (intracellular)
   Genes: hp2018_1479

10. NADPH:NAD+ oxidoreductase (MNXR3771_i), EC 1.6.1.1, 1.6.1.2
   NADPH + NAD(+) ⇌ NADH(2-) + NADP(+)  (intracellular)
   Genes: hp2018_1479

11. Nicotinamide ribonucleotide phosphohydrolase (MNXR15016_i), EC 3.1.3.5
   H2O + beta-nicotinamide D-ribonucleotide ⇌ beta-nicotinamide D-riboside + phosphate  (intracellular)
   Genes: hp2018_0915

12. N-Ribosylnicotinamide:orthophosphate ribosyltransferase (MNXR4360_i), EC 2.4.2.1
   H(+) + nicotinamide + alpha-D-ribose 1-phosphate(2-) ⇌ beta-nicotinamide D-riboside + phosphate  (intracellular)
   Genes: hp2018_1138